Transport quorum sensing in Ralstonia solanacearum
Subsystem of Ralstonia solanacearum (kerima01/FluxAnalysis_Ralstonia), a genome-scale metabolic model of Ralstonia solanacearum. It holds 9 reactions and 9 genes.

reaction | equation | compartment | EC | gene rule | PMID
HEXHSLACtpp: C6 homoserine lactone transport via diffusion cytoplasm to periplasm | N hexanoyl L homoserine lactone [cytoplasm] <=> N hexanoyl L homoserine lactone [periplasm] | several | - | d0231 | -
HEXHSLACtex: C6 homoserine lactone transport via diffusion extracellular to periplasm | N hexanoyl L homoserine lactone [extracellular] <=> N hexanoyl L homoserine lactone [periplasm] | several | - | d0230 | -
3OHPAMEStex: 3 hydroxypalmitic acid methyl ester transport via diffusion extracellular to periplasm | 3 hydroxypalmitic acid methyl ester [extracellular] <=> 3 hydroxypalmitic acid methyl ester [periplasm] | several | - | d0127 | -
3OHPAMEStpp: 3 hydroxypalmitic acid methyl ester transport via diffusion cytoplasme to periplasm | 3 hydroxypalmitic acid methyl ester [cytoplasm] <=> 3 hydroxypalmitic acid methyl ester [periplasm] | several | - | d0229 | -
3OOCHSLACtex: 3 oxo C8 homoserine lactone transport via diffusion extracellular to periplasm | N 3 Oxooctanoyl homoserine lactone [extracellular] <=> N 3 Oxooctanoyl homoserine lactone [periplasm] | several | - | d0116 | -
DCAHSLACtex: C10 homoserine lactone transport via diffusion extracellular to periplasm | N decanoyl L homoserine lactone [extracellular] <=> N decanoyl L homoserine lactone [periplasm] | several | - | d0117 | -
OCHSLACtpp: C8 homoserine lactone transport via diffusion cytoplasm to periplasm | N octanoyl L homoserine lactone [cytoplasm] <=> N octanoyl L homoserine lactone [periplasm] | several | - | d0233 | -
OCHSLACtex: C8 homoserine lactone transport via diffusion extracellular to periplasm | N octanoyl L homoserine lactone [extracellular] <=> N octanoyl L homoserine lactone [periplasm] | several | - | d0232 | -
HEPTHSLACtex: C7 homoserine lactone transport via diffusion extracellular to periplasm | N heptanoyl L homoserine lactone [extracellular] <=> N heptanoyl L homoserine lactone [periplasm] | several | - | d0118 | -